Pathway: Metabolic pathways - Rhodocaloribacter litoris (part 2 of 7)
KEGG pathway rlo01100
Organism: Rhodocaloribacter litoris (Prokaryotes > Bacteria > Rhodothermota > Rhodocaloribacter)
Derived from the reference map by orthology, which does not show that the pathway is active here.
Only part of this genome's gene assignments is listed here.

## Galacturonate degradation, bacteria, galacturonate => pyruvate + glyceraldehyde-3P (module M00631, complete in this genome)
(5) 2-Dehydro-3-deoxy-6-phospho-D-gluconate <=> Pyruvate + D-Glyceraldehyde 3-phosphate. 2-Dehydro-3-deoxy-6-phospho-D-gluconate <=> D-Glyceraldehyde 3-phosphate + Pyruvate (R05605, EC 4.1.2.14). Catalysed by 2-dehydro-3-deoxyphosphogluconate aldolase / (4S)-4-hydroxy-2-oxoglutarate aldolase: eda (GQ464_011605), GQ464_013570.

## Molybdenum cofactor biosynthesis, GTP => molybdenum cofactor (module M00880, complete in this genome)
(1) GTP <=> (8S)-3',8-Cyclo-7,8-dihydroguanosine 5'-triphosphate. GTP + S-Adenosyl-L-methionine + Reduced acceptor <=> (8S)-3',8-Cyclo-7,8-dihydroguanosine 5'-triphosphate + 5'-Deoxyadenosine + L-Methionine + Acceptor (R09394, EC 4.1.99.22). Catalysed by GTP 3',8-cyclase: moaA (GQ464_010080).
(2) (8S)-3',8-Cyclo-7,8-dihydroguanosine 5'-triphosphate <=> Precursor Z. (8S)-3',8-Cyclo-7,8-dihydroguanosine 5'-triphosphate + H2O <=> Precursor Z + Diphosphate (R11372, EC 4.6.1.17). Catalysed by cyclic pyranopterin monophosphate synthase: moaC (GQ464_010085).
(3) Precursor Z <=> Molybdopterin. Precursor Z + 2 Thiocarboxy-[sulfur-carrier protein] <=> Molybdopterin + 2 Sulfur-carrier protein (R09395, EC 2.8.1.12). Catalysed by molybdopterin synthase catalytic subunit: GQ464_003225.
(4) Molybdopterin <=> Adenylated molybdopterin. ATP + Molybdopterin <=> Diphosphate + Adenylated molybdopterin (R09726, EC 2.7.7.75). Catalysed by molybdopterin adenylyltransferase: GQ464_016860.
(5) Adenylated molybdopterin <=> Molybdoenzyme molybdenum cofactor. Adenylated molybdopterin + Molybdate <=> Molybdoenzyme molybdenum cofactor + AMP + H2O (R09735, EC 2.10.1.1). Catalysed by molybdopterin molybdotransferase: GQ464_010005.

## Adenine ribonucleotide biosynthesis, IMP => ADP,ATP (module M00049, complete in this genome)
(1) IMP <=> N6-(1,2-Dicarboxyethyl)-AMP. GTP + IMP + L-Aspartate <=> GDP + Orthophosphate + N6-(1,2-Dicarboxyethyl)-AMP (R01135, EC 6.3.4.4). Catalysed by adenylosuccinate synthase: GQ464_016050.
(2) N6-(1,2-Dicarboxyethyl)-AMP <=> AMP. N6-(1,2-Dicarboxyethyl)-AMP <=> Fumarate + AMP (R01083, EC 4.3.2.2). Catalysed by adenylosuccinate lyase: purB.
(3) AMP <=> ADP. ATP + AMP <=> 2 ADP (R00127, EC 2.7.4.3). Catalysed by adenylate kinase: GQ464_003845.
(4) ADP <=> ATP. ATP + NDP <=> ADP + Nucleoside triphosphate (R00331, EC 2.7.4.6). Catalysed by nucleoside-diphosphate kinase: ndk.

## Glycine cleavage system (module M00621, complete in this genome)
(1) Glycine + Lipoylprotein <=> [Protein]-S8-aminomethyldihydrolipoyllysine + CO2 (R03425, EC 1.4.4.2). Catalysed by glycine cleavage system P protein (glycine dehydrogenase): gcvP (GQ464_008135).
(2) [Protein]-S8-aminomethyldihydrolipoyllysine + Tetrahydrofolate <=> Dihydrolipoylprotein + 5,10-Methylenetetrahydrofolate + Ammonia (R04125, EC 2.1.2.10). Catalysed by glycine cleavage system T protein (aminomethyltransferase): gcvT (GQ464_014915).
(3) Dihydrolipoylprotein <=> Lipoylprotein. Dihydrolipoylprotein + NAD+ <=> Lipoylprotein + NADH + H+ (R03815, EC 1.8.1.4). Catalysed by dihydrolipoyl dehydrogenase: lpdA.
(4) From the substrate of step 2: Glycine + Tetrahydrofolate <=> Ammonia + 5,10-Methylenetetrahydrofolate. Glycine + Tetrahydrofolate + NAD+ <=> 5,10-Methylenetetrahydrofolate + Ammonia + CO2 + NADH + H+ (R01221, EC 1.4.1.27). Catalysed by glycine cleavage system P protein (glycine dehydrogenase): gcvP; dihydrolipoyl dehydrogenase: lpdA; glycine cleavage system T protein (aminomethyltransferase): gcvT; glycine cleavage system H protein: gcvH (GQ464_005760).

## Galactose degradation, Leloir pathway, galactose => alpha-D-glucose-1P (module M00632, complete in this genome)
(1) D-Galactose <=> alpha-D-Galactose (R10619, EC 5.1.3.3). Catalysed by aldose 1-epimerase: GQ464_000340.
(2) alpha-D-Galactose <=> alpha-D-Galactose 1-phosphate. ATP + alpha-D-Galactose <=> ADP + alpha-D-Galactose 1-phosphate (R01092, EC 2.7.1.6). Catalysed by galactokinase: galK (GQ464_000350), GQ464_010195, GQ464_016195.
(3) alpha-D-Galactose 1-phosphate + UDP-glucose <=> UDP-alpha-D-galactose + D-Glucose 1-phosphate. UDP-glucose + alpha-D-Galactose 1-phosphate <=> D-Glucose 1-phosphate + UDP-alpha-D-galactose (R00955, EC 2.7.7.12). Catalysed by UDPglucose--hexose-1-phosphate uridylyltransferase: GQ464_000345.
(4) UDP-alpha-D-galactose <=> UDP-glucose. UDP-glucose <=> UDP-alpha-D-galactose (R00291, EC 5.1.3.2). Catalysed by UDP-glucose 4-epimerase: GQ464_015425.

## Leucine biosynthesis, 2-oxoisovalerate => 2-oxoisocaproate (module M00432, complete in this genome)
(1) 3-Methyl-2-oxobutanoic acid + Acetyl-CoA <=> alpha-Isopropylmalate. alpha-Isopropylmalate + CoA <=> Acetyl-CoA + 3-Methyl-2-oxobutanoic acid + H2O (R01213, EC 2.3.3.13). Catalysed by 2-isopropylmalate synthase: GQ464_012025, cimA (GQ464_012040).
(2) alpha-Isopropylmalate => (2R,3S)-3-Isopropylmalate. alpha-Isopropylmalate <=> 2-Isopropylmaleate + H2O (R03968, EC 4.2.1.33). Catalysed by 3-isopropylmalate/(R)-2-methylmalate dehydratase large subunit: GQ464_012030; 3-isopropylmalate/(R)-2-methylmalate dehydratase small subunit: GQ464_012035. Then: (2R,3S)-3-Isopropylmalate <=> 2-Isopropylmaleate + H2O (R04001, EC 4.2.1.33). Catalysed by 3-isopropylmalate/(R)-2-methylmalate dehydratase large subunit: GQ464_012030; 3-isopropylmalate/(R)-2-methylmalate dehydratase small subunit: GQ464_012035.
(3) (2R,3S)-3-Isopropylmalate <=> 4-Methyl-2-oxopentanoate. (2R,3S)-3-Isopropylmalate + NAD+ <=> (2S)-2-Isopropyl-3-oxosuccinate + NADH + H+ (R04426, EC 1.1.1.85). Catalysed by 3-isopropylmalate dehydrogenase: leuB (GQ464_012020). Then: 4-Methyl-2-oxopentanoate + CO2 <=> (2S)-2-Isopropyl-3-oxosuccinate (R01652). Non-enzymatic.

## Fatty acid biosynthesis, initiation (module M00082, complete in this genome)
(1) Acetyl-CoA <=> Malonyl-CoA. ATP + Acetyl-CoA + HCO3- <=> ADP + Orthophosphate + Malonyl-CoA (R00742, EC 6.4.1.2). Catalysed by acetyl-CoA carboxylase, biotin carboxylase subunit: accC (GQ464_005755); acetyl-CoA carboxylase carboxyl transferase subunit alpha: GQ464_001420; acetyl-CoA carboxylase carboxyl transferase subunit beta: accD (GQ464_013065); acetyl-CoA carboxylase biotin carboxyl carrier protein: accB (GQ464_005750).
(2) Malonyl-CoA <=> Malonyl-[acyl-carrier protein]. Malonyl-CoA + Acyl-carrier protein <=> CoA + Malonyl-[acyl-carrier protein] (R01626, EC 2.3.1.39). Catalysed by [acyl-carrier-protein] S-malonyltransferase: fabD (GQ464_009645).
(3) From the substrate of step 1: Acetyl-CoA <=> Acetyl-[acyl-carrier protein]. Reaction R01624.
(4) Acetyl-[acyl-carrier protein] + Malonyl-[acyl-carrier protein] <=> Acetoacetyl-[acp]. Acetyl-[acyl-carrier protein] + Malonyl-[acyl-carrier protein] <=> Acetoacetyl-[acp] + CO2 + Acyl-carrier protein (R04355, EC 2.3.1.179). Catalysed by 3-oxoacyl-[acyl-carrier-protein] synthase II: fabF (GQ464_007955).
  Alternative to steps 3-4: Acetyl-CoA + Malonyl-[acyl-carrier protein] <=> Acetoacetyl-[acp]. Acetyl-CoA + Malonyl-[acyl-carrier protein] <=> Acetoacetyl-[acp] + CoA + CO2 (R10707, EC 2.3.1.180). Catalysed by 3-oxoacyl-[acyl-carrier-protein] synthase III: GQ464_004715, GQ464_009650.

## dTDP-L-Rha biosynthesis, Glc-1P => dTDP-L-Rha (module M00793, complete in this genome)
(1) D-Glucose 1-phosphate <=> dTDP-glucose. dTTP + D-Glucose 1-phosphate <=> Diphosphate + dTDP-glucose (R02328, EC 2.7.7.24). Catalysed by glucose-1-phosphate thymidylyltransferase: rfbA (GQ464_004470), GQ464_006445.
(2) dTDP-glucose <=> dTDP-4-oxo-6-deoxy-D-glucose. dTDP-glucose <=> dTDP-4-oxo-6-deoxy-D-glucose + H2O (R06513, EC 4.2.1.46). Catalysed by dTDP-glucose 4,6-dehydratase: rfbB (GQ464_004480).
(3) dTDP-4-oxo-6-deoxy-D-glucose <=> dTDP-4-dehydro-beta-L-rhamnose (R06514, EC 5.1.3.13). Catalysed by dTDP-4-dehydrorhamnose 3,5-epimerase: rfbC (GQ464_004465).
(4) dTDP-4-dehydro-beta-L-rhamnose <=> dTDP-L-rhamnose. dTDP-L-rhamnose + NADP+ <=> dTDP-4-dehydro-beta-L-rhamnose + NADPH + H+ (R02777, EC 1.1.1.133). Catalysed by dTDP-4-dehydrorhamnose reductase: rfbD (GQ464_004965).

## Lipoic acid biosynthesis, plants and bacteria, octanoyl-ACP => dihydrolipoyl-E2/H (module M00881, complete in this genome)
(1) Octanoyl-[acp] <=> [Lipoyl-carrier protein E2]-N6-octanoyl-L-lysine. Octanoyl-[acp] + Lipoyl-carrier protein E2 <=> [Lipoyl-carrier protein E2]-N6-octanoyl-L-lysine + Acyl-carrier protein (R12427, EC 2.3.1.181). Catalysed by lipoyl(octanoyl) transferase: lipB (GQ464_013225).
(2) [Lipoyl-carrier protein E2]-N6-octanoyl-L-lysine <=> Enzyme N6-(dihydrolipoyl)lysine. [Lipoyl-carrier protein E2]-N6-octanoyl-L-lysine + [Fe-S] cluster scaffold protein carrying a [4Fe-4S]2+ cluster + 2 S-Adenosyl-L-methionine + 2 Reduced [2Fe-2S] ferredoxin + 8 H+ <=> Enzyme N6-(dihydrolipoyl)lysine + [Fe-S] cluster scaffold protein + 2 Hydrogen sulfide + 4 Fe2+ + 2 L-Methionine + 2 5'-Deoxyadenosine + 2 Oxidized [2Fe-2S] ferredoxin (R12423, EC 2.8.1.8). Catalysed by lipoyl synthase: lipA (GQ464_003000).
(3) From the substrate of step 1: Octanoyl-[acp] <=> [Glycine cleavage system H]-N6-octanoyl-L-lysine. Octanoyl-[acp] + Glycine cleavage system H <=> [Glycine cleavage system H]-N6-octanoyl-L-lysine + Acyl-carrier protein (R12428, EC 2.3.1.181). Catalysed by lipoyl(octanoyl) transferase: lipB.
(4) [Glycine cleavage system H]-N6-octanoyl-L-lysine <=> Dihydrolipoylprotein. [Glycine cleavage system H]-N6-octanoyl-L-lysine + [Fe-S] cluster scaffold protein carrying a [4Fe-4S]2+ cluster + 2 S-Adenosyl-L-methionine + 2 Reduced [2Fe-2S] ferredoxin + 8 H+ <=> Dihydrolipoylprotein + [Fe-S] cluster scaffold protein + 2 Hydrogen sulfide + 4 Fe2+ + 2 L-Methionine + 2 5'-Deoxyadenosine + 2 Oxidized [2Fe-2S] ferredoxin (R12424, EC 2.8.1.8). Catalysed by lipoyl synthase: lipA.

## C10-C20 isoprenoid biosynthesis, bacteria (module M00364, complete in this genome)
(1) Dimethylallyl diphosphate + Isopentenyl diphosphate <=> Geranyl diphosphate. Dimethylallyl diphosphate + Isopentenyl diphosphate <=> Diphosphate + Geranyl diphosphate (R01658, EC 2.5.1.1). Catalysed by geranylgeranyl diphosphate synthase, type II: GQ464_003840.
(2) Geranyl diphosphate + Isopentenyl diphosphate <=> trans,trans-Farnesyl diphosphate. Geranyl diphosphate + Isopentenyl diphosphate <=> Diphosphate + trans,trans-Farnesyl diphosphate (R02003, EC 2.5.1.10). Catalysed by geranylgeranyl diphosphate synthase, type II: GQ464_003840.
(3) trans,trans-Farnesyl diphosphate + Isopentenyl diphosphate <=> Geranylgeranyl diphosphate. trans,trans-Farnesyl diphosphate + Isopentenyl diphosphate <=> Diphosphate + Geranylgeranyl diphosphate (R02061, EC 2.5.1.29). Catalysed by geranylgeranyl diphosphate synthase, type II: GQ464_003840.

## Proline biosynthesis, glutamate => proline (module M00015, complete in this genome)
(1) L-Glutamate <=> L-Glutamyl 5-phosphate. ATP + L-Glutamate <=> ADP + L-Glutamyl 5-phosphate (R00239, EC 2.7.2.11). Catalysed by glutamate 5-kinase: proB (GQ464_011160).
(2) L-Glutamyl 5-phosphate <=> L-Glutamate 5-semialdehyde. L-Glutamate 5-semialdehyde + Orthophosphate + NADP+ <=> L-Glutamyl 5-phosphate + NADPH + H+ (R03313, EC 1.2.1.41). Catalysed by glutamate-5-semialdehyde dehydrogenase: GQ464_011155.
(3) L-Glutamate 5-semialdehyde <=> (S)-1-Pyrroline-5-carboxylate. L-Glutamate 5-semialdehyde <=> (S)-1-Pyrroline-5-carboxylate + H2O (R03314). Non-enzymatic.
(4) (S)-1-Pyrroline-5-carboxylate <=> L-Proline. L-Proline + NADP+ <=> (S)-1-Pyrroline-5-carboxylate + NADPH + H+ (R01251, EC 1.5.1.2). Catalysed by pyrroline-5-carboxylate reductase: proC (GQ464_016335).

## Pyruvate oxidation, pyruvate => acetyl-CoA (module M00307, complete in this genome)
(1) Pyruvate + Thiamin diphosphate => 2-(alpha-Hydroxyethyl)thiamine diphosphate. Pyruvate + Thiamin diphosphate <=> 2-(alpha-Hydroxyethyl)thiamine diphosphate + CO2 (R00014, EC 1.2.4.1, 2.2.1.6). Catalysed by pyruvate dehydrogenase E1 component subunit alpha: pdhA (GQ464_005355); pyruvate dehydrogenase E1 component subunit beta: GQ464_005350; acetolactate synthase I/II/III large subunit: ilvB, GQ464_012075; acetolactate synthase I/III small subunit: ilvN.
(2) 2-(alpha-Hydroxyethyl)thiamine diphosphate + Enzyme N6-(lipoyl)lysine <=> [Dihydrolipoyllysine-residue acetyltransferase] S-acetyldihydrolipoyllysine + Thiamin diphosphate (R03270, EC 1.2.4.1). Catalysed by pyruvate dehydrogenase E1 component subunit alpha: pdhA; pyruvate dehydrogenase E1 component subunit beta: GQ464_005350.
(3) [Dihydrolipoyllysine-residue acetyltransferase] S-acetyldihydrolipoyllysine => Acetyl-CoA + Enzyme N6-(dihydrolipoyl)lysine. Acetyl-CoA + Enzyme N6-(dihydrolipoyl)lysine <=> CoA + [Dihydrolipoyllysine-residue acetyltransferase] S-acetyldihydrolipoyllysine (R02569, EC 2.3.1.12). Catalysed by pyruvate dehydrogenase E2 component (dihydrolipoyllysine-residue acetyltransferase): GQ464_005345.
  Alternative to steps 1-3: Pyruvate <=> Acetyl-CoA. Pyruvate + CoA + NAD+ <=> Acetyl-CoA + CO2 + NADH + H+ (R00209, EC 1.2.1.104). Catalysed by pyruvate dehydrogenase E1 component subunit alpha: pdhA; pyruvate dehydrogenase E1 component subunit beta: GQ464_005350; dihydrolipoyl dehydrogenase: lpdA; pyruvate dehydrogenase E2 component (dihydrolipoyllysine-residue acetyltransferase): GQ464_005345. Alternatively: 2 Reduced ferredoxin + Acetyl-CoA + CO2 + 2 H+ <=> 2 Oxidized ferredoxin + Pyruvate + CoA (R01196, EC 1.2.7.11). Catalysed by 2-oxoglutarate/2-oxoacid ferredoxin oxidoreductase subunit alpha: GQ464_016965; 2-oxoglutarate/2-oxoacid ferredoxin oxidoreductase subunit beta: GQ464_016960.
(4) Enzyme N6-(dihydrolipoyl)lysine <=> Enzyme N6-(lipoyl)lysine. Reaction R07618 (lpdA), as in step 6 of module M00009.

## Phosphatidylethanolamine (PE) biosynthesis, PA => PS => PE (module M00093, complete in this genome)
(1) Phosphatidate <=> CDP-diacylglycerol. CTP + Phosphatidate <=> Diphosphate + CDP-diacylglycerol (R01799, EC 2.7.7.41). Catalysed by phosphatidate cytidylyltransferase: GQ464_001865.
(2) CDP-diacylglycerol <=> Phosphatidylserine. CDP-diacylglycerol + L-Serine <=> CMP + Phosphatidylserine (R01800, EC 2.7.8.8). Catalysed by CDP-diacylglycerol---serine O-phosphatidyltransferase: pssA (GQ464_016475).
(3) Phosphatidylserine <=> Phosphatidylethanolamine. Phosphatidylserine <=> Phosphatidylethanolamine + CO2 (R02055, EC 4.1.1.65). Catalysed by phosphatidylserine decarboxylase: GQ464_016470.

## Glycogen biosynthesis, glucose-1P => glycogen/starch (module M00854, complete in this genome)
(1) D-Glucose 1-phosphate <=> UDP-glucose. Reaction R00289.
(2) UDP-glucose <=> Amylose. Reaction R00292.
(3) From the substrate of step 1: D-Glucose 1-phosphate <=> ADP-glucose. ATP + D-Glucose 1-phosphate <=> Diphosphate + ADP-glucose (R00948, EC 2.7.7.27). Catalysed by glucose-1-phosphate adenylyltransferase: GQ464_001595.
(4) ADP-glucose <=> Amylose. ADP-glucose + Amylose <=> ADP + Amylose (R02421, EC 2.4.1.21). Catalysed by starch synthase: GQ464_001615, glgA (GQ464_005190).
(5) Amylose <=> Starch (R02110, EC 2.4.1.18). Catalysed by 1,4-alpha-glucan branching enzyme: glgB (GQ464_014335).

## Cysteine biosynthesis, homocysteine + serine => cysteine (module M00338, complete in this genome)
(1) L-Serine + L-Homocysteine <=> L-Cystathionine. L-Serine + L-Homocysteine <=> L-Cystathionine + H2O (R01290, EC 4.2.1.22). Catalysed by cystathionine beta-synthase: GQ464_001735.
(2) L-Cystathionine <=> L-Cysteine. L-Cystathionine + H2O <=> L-Cysteine + Ammonia + 2-Oxobutanoate (R01001, EC 4.4.1.1). Catalysed by cystathionine gamma-lyase: GQ464_018390.

## Glycogen degradation, glycogen => glucose-6P (module M00855, complete in this genome)
(1) Starch <=> D-Glucose 1-phosphate. Starch + Orthophosphate <=> Amylose + D-Glucose 1-phosphate (R02111, EC 2.4.1.1). Catalysed by glycogen phosphorylase: glgP (GQ464_005725); 4-alpha-glucanotransferase: malQ (GQ464_014440); pullulanase: GQ464_013140.
(2) D-Glucose 1-phosphate <=> D-Glucose 6-phosphate (R08639, EC 5.4.2.2). Catalysed by phosphoglucomutase: GQ464_013795.

## Proline degradation, proline => glutamate (module M00970, complete in this genome)
(1) L-Proline <=> (S)-1-Pyrroline-5-carboxylate. L-Proline + Quinone <=> (S)-1-Pyrroline-5-carboxylate + Hydroquinone (R01253, EC 1.5.5.2). Catalysed by proline dehydrogenase: GQ464_010580.
(2) (S)-1-Pyrroline-5-carboxylate <=> L-Glutamate 5-semialdehyde. L-Glutamate 5-semialdehyde <=> (S)-1-Pyrroline-5-carboxylate + H2O (R03314). Non-enzymatic.
(3) L-Glutamate 5-semialdehyde <=> L-Glutamate. L-Glutamate 5-semialdehyde + NADP+ + H2O <=> L-Glutamate + NADPH + H+ (R13148, EC 1.2.1.88). Catalysed by 1-pyrroline-5-carboxylate dehydrogenase: pruA (GQ464_003250).

## UDP-GlcA/GalA biosynthesis, UDP-Glc => UDP-GlcA => UDP-GalA (module M00999, complete in this genome)
(1) UDP-glucose <=> UDP-glucuronate. UDP-glucose + H2O + 2 NAD+ <=> UDP-glucuronate + 2 NADH + 2 H+ (R00286, EC 1.1.1.22). Catalysed by UDPglucose 6-dehydrogenase: GQ464_012925.
(2) UDP-glucuronate <=> UDP-D-galacturonate (R01385, EC 5.1.3.6). Catalysed by UDP-glucuronate 4-epimerase: GQ464_004460.

## Reductive citrate cycle (Arnon-Buchanan cycle) (module M00173, partly present)
(1) Acetyl-CoA <=> Pyruvate. Reaction R01196 (GQ464_016965, GQ464_016960), as in the alternative to steps 1-3 of module M00307.
(2) Pyruvate <=> Phosphoenolpyruvate. ATP + Pyruvate + Orthophosphate <=> AMP + Phosphoenolpyruvate + Diphosphate (R00206, EC 2.7.9.1). Catalysed by pyruvate, orthophosphate dikinase: ppdK (GQ464_001770).
(3) Phosphoenolpyruvate <=> Oxaloacetate. Orthophosphate + Oxaloacetate <=> H2O + Phosphoenolpyruvate + CO2 (R00345, EC 4.1.1.31). Catalysed by phosphoenolpyruvate carboxylase: ppc (GQ464_014660).
  Alternative to steps 2-3: Pyruvate <=> Oxaloacetate. ATP + Pyruvate + HCO3- <=> ADP + Orthophosphate + Oxaloacetate (R00344, EC 6.4.1.1). Catalysed by pyruvate carboxylase subunit A: accC (GQ464_010240).
(4) Oxaloacetate <=> (S)-Malate. Reaction R00342 (mdh), as in step 10 of module M00009.
(5) (S)-Malate <=> Fumarate. Reaction R01082 (GQ464_003780), as in step 9 of module M00009.
(6) Fumarate <=> Succinate. Reaction R02164 (GQ464_014050, GQ464_014055, frdA, GQ464_014035, GQ464_014030, GQ464_014025), as in step 8 of module M00009.
(7) Succinate <=> Succinyl-CoA. Reaction R00405 (sucD, sucC), as in step 7 of module M00009.
(8) Succinyl-CoA <=> 2-Oxoglutarate. Reaction R01197 (GQ464_016965, GQ464_016960), as in the alternative to steps 4-5 of module M00009.
(9) 2-Oxoglutarate <=> Isocitrate. Reaction R00267 (icd, GQ464_011250), as in step 3 of module M00009.
(10) Isocitrate <=> cis-Aconitate. Reaction R01900 (acnA), as in step 2 of module M00009.
(11) cis-Aconitate <=> Citrate. Reaction R01325 (acnA), as in step 2 of module M00009.
(12) Citrate <=> (3S)-Citryl-CoA. Reaction R01322.
(13) (3S)-Citryl-CoA <=> Oxaloacetate + Acetyl-CoA. Reaction R00354.

## Lysine biosynthesis, succinyl-DAP pathway, aspartate => lysine (module M00016, partly present)
(1) L-Aspartate <=> 4-Phospho-L-aspartate. Reaction R00480 (GQ464_011435, GQ464_018395, thrA), as in step 1 of module M00018.
(2) 4-Phospho-L-aspartate <=> L-Aspartate 4-semialdehyde. Reaction R02291 (asd), as in step 2 of module M00018.
(3) L-Aspartate 4-semialdehyde <=> (2S,4S)-4-Hydroxy-2,3,4,5-tetrahydrodipicolinate. L-Aspartate 4-semialdehyde + Pyruvate <=> (2S,4S)-4-Hydroxy-2,3,4,5-tetrahydrodipicolinate + H2O (R10147, EC 4.3.3.7). Catalysed by 4-hydroxy-tetrahydrodipicolinate synthase: dapA (GQ464_004635).
(4) (2S,4S)-4-Hydroxy-2,3,4,5-tetrahydrodipicolinate <=> 2,3,4,5-Tetrahydrodipicolinate. 2,3,4,5-Tetrahydrodipicolinate + NAD+ + H2O <=> (2S,4S)-4-Hydroxy-2,3,4,5-tetrahydrodipicolinate + NADH + H+ (R04198, EC 1.17.1.8). Catalysed by 4-hydroxy-tetrahydrodipicolinate reductase: dapB (GQ464_004640). Alternatively: 2,3,4,5-Tetrahydrodipicolinate + NADP+ + H2O <=> (2S,4S)-4-Hydroxy-2,3,4,5-tetrahydrodipicolinate + NADPH + H+ (R04199, EC 1.17.1.8). Catalysed by 4-hydroxy-tetrahydrodipicolinate reductase: dapB.
(5) 2,3,4,5-Tetrahydrodipicolinate <=> N-Succinyl-2-L-amino-6-oxoheptanedioate. Succinyl-CoA + 2,3,4,5-Tetrahydrodipicolinate + H2O <=> CoA + N-Succinyl-2-L-amino-6-oxoheptanedioate (R04365, EC 2.3.1.117). Catalysed by 2,3,4,5-tetrahydropyridine-2,6-dicarboxylate N-succinyltransferase: GQ464_004630.
(6) N-Succinyl-2-L-amino-6-oxoheptanedioate <=> N-Succinyl-LL-2,6-diaminoheptanedioate. N-Succinyl-LL-2,6-diaminoheptanedioate + 2-Oxoglutarate <=> N-Succinyl-2-L-amino-6-oxoheptanedioate + L-Glutamate (R04475, EC 2.6.1.17). Catalysed by acetylornithine/N-succinyldiaminopimelate aminotransferase: GQ464_013165.
(7) N-Succinyl-LL-2,6-diaminoheptanedioate <=> LL-2,6-Diaminoheptanedioate. Reaction R02734.
(8) LL-2,6-Diaminoheptanedioate <=> meso-2,6-Diaminoheptanedioate (R02735, EC 5.1.1.7). Catalysed by diaminopimelate epimerase: dapF (GQ464_003760).
(9) meso-2,6-Diaminoheptanedioate <=> L-Lysine. meso-2,6-Diaminoheptanedioate <=> L-Lysine + CO2 (R00451, EC 4.1.1.20). Catalysed by diaminopimelate decarboxylase: lysA (GQ464_003375); bifunctional diaminopimelate decarboxylase / aspartate kinase: GQ464_011435.

## Methionine biosynthesis, aspartate => homoserine => methionine (module M00017, partly present)
(1) L-Aspartate <=> 4-Phospho-L-aspartate. Reaction R00480 (GQ464_011435, GQ464_018395, thrA), as in step 1 of module M00018.
(2) 4-Phospho-L-aspartate <=> L-Aspartate 4-semialdehyde. Reaction R02291 (asd), as in step 2 of module M00018.
(3) L-Aspartate 4-semialdehyde <=> L-Homoserine. Reaction R01773 (thrA), as in step 3 of module M00018. Alternatively: Reaction R01775 (thrA), as in step 3 of module M00018.
(4) L-Homoserine <=> O-Succinyl-L-homoserine. Succinyl-CoA + L-Homoserine <=> CoA + O-Succinyl-L-homoserine (R01777, EC 2.3.1.46). Catalysed by homoserine O-succinyltransferase/O-acetyltransferase: GQ464_016015.
(5) O-Succinyl-L-homoserine <=> L-Cystathionine. O-Succinyl-L-homoserine + L-Cysteine <=> L-Cystathionine + Succinate (R03260, EC 2.5.1.48). Catalysed by cystathionine gamma-synthase: GQ464_005845, GQ464_012560.
(6) From the product of step 3: L-Homoserine <=> O-Phospho-L-homoserine. Reaction R01771 (GQ464_018400), as in step 4 of module M00018.
(7) O-Phospho-L-homoserine <=> L-Cystathionine. Reaction R13363.
(8) L-Cystathionine <=> L-Homocysteine. Reaction R01286.
(9) L-Homocysteine <=> L-Methionine. 5-Methyltetrahydrofolate + L-Homocysteine <=> Tetrahydrofolate + L-Methionine (R00946, EC 2.1.1.13). Catalysed by 5-methyltetrahydrofolate--homocysteine methyltransferase: metH (GQ464_007565). Alternatively: 5-Methyltetrahydropteroyltri-L-glutamate + L-Homocysteine <=> Tetrahydropteroyltri-L-glutamate + L-Methionine (R04405, EC 2.1.1.14). Catalysed by 5-methyltetrahydropteroyltriglutamate--homocysteine methyltransferase: GQ464_017290.

## Riboflavin biosynthesis, plants and bacteria, GTP => riboflavin/FMN/FAD (module M00125, partly present)
(1) GTP <=> 2,5-Diamino-6-(5-phospho-D-ribosylamino)pyrimidin-4(3H)-one. GTP + 4 H2O <=> Formate + 2,5-Diamino-6-(5-phospho-D-ribosylamino)pyrimidin-4(3H)-one + 2 Orthophosphate (R00425, EC 3.5.4.25). Catalysed by 3,4-dihydroxy 2-butanone 4-phosphate synthase / GTP cyclohydrolase II: GQ464_001005.
(2) 2,5-Diamino-6-(5-phospho-D-ribosylamino)pyrimidin-4(3H)-one <=> 5-Amino-6-(5'-phosphoribosylamino)uracil. 2,5-Diamino-6-(5-phospho-D-ribosylamino)pyrimidin-4(3H)-one + H2O <=> 5-Amino-6-(5'-phosphoribosylamino)uracil + Ammonia (R03459, EC 3.5.4.26). Catalysed by diaminohydroxyphosphoribosylaminopyrimidine deaminase / 5-amino-6-(5-phosphoribosylamino)uracil reductase: ribD (GQ464_001545).
(3) 5-Amino-6-(5'-phosphoribosylamino)uracil <=> 5-Amino-6-(5'-phospho-D-ribitylamino)uracil. 5-Amino-6-(5'-phospho-D-ribitylamino)uracil + NADP+ <=> 5-Amino-6-(5'-phosphoribosylamino)uracil + NADPH + H+ (R03458, EC 1.1.1.193). Catalysed by diaminohydroxyphosphoribosylaminopyrimidine deaminase / 5-amino-6-(5-phosphoribosylamino)uracil reductase: ribD.
(4) 5-Amino-6-(5'-phospho-D-ribitylamino)uracil <=> 5-Amino-6-(1-D-ribitylamino)uracil. Reaction R07280.
(5) New starting compound: D-Ribulose 5-phosphate <=> L-3,4-Dihydroxybutan-2-one 4-phosphate. D-Ribulose 5-phosphate <=> L-3,4-Dihydroxybutan-2-one 4-phosphate + Formate (R07281, EC 4.1.99.12). Catalysed by 3,4-dihydroxy 2-butanone 4-phosphate synthase / GTP cyclohydrolase II: GQ464_001005.
(6) 5-Amino-6-(1-D-ribitylamino)uracil + L-3,4-Dihydroxybutan-2-one 4-phosphate <=> 6,7-Dimethyl-8-(D-ribityl)lumazine. 5-Amino-6-(1-D-ribitylamino)uracil + L-3,4-Dihydroxybutan-2-one 4-phosphate <=> 6,7-Dimethyl-8-(D-ribityl)lumazine + 2 H2O + Orthophosphate (R04457, EC 2.5.1.78). Catalysed by 6,7-dimethyl-8-ribityllumazine synthase: ribE (GQ464_017720).
(7) 6,7-Dimethyl-8-(D-ribityl)lumazine <=> Riboflavin. 2 6,7-Dimethyl-8-(D-ribityl)lumazine <=> Riboflavin + 5-Amino-6-(1-D-ribitylamino)uracil (R00066, EC 2.5.1.9). Catalysed by riboflavin synthase: GQ464_002905.
(8) Riboflavin <=> FMN. ATP + Riboflavin <=> ADP + FMN (R00549, EC 2.7.1.26). Catalysed by riboflavin kinase / FMN adenylyltransferase: GQ464_015405.
(9) FMN <=> FAD. ATP + FMN <=> Diphosphate + FAD (R00161, EC 2.7.7.2). Catalysed by riboflavin kinase / FMN adenylyltransferase: GQ464_015405.

## Menaquinone biosynthesis, chorismate (+ polyprenyl-PP) => menaquinol (module M00116, partly present)
(1) Chorismate <=> Isochorismate (R01717, EC 5.4.4.2). Catalysed by menaquinone-specific isochorismate synthase: GQ464_017940.
(2) Isochorismate <=> 2-Succinyl-5-enolpyruvyl-6-hydroxy-3-cyclohexene-1-carboxylate. Isochorismate + 2-Oxoglutarate <=> 2-Succinyl-5-enolpyruvyl-6-hydroxy-3-cyclohexene-1-carboxylate + CO2 (R08165, EC 2.2.1.9). Catalysed by 2-succinyl-5-enolpyruvyl-6-hydroxy-3-cyclohexene-1-carboxylate synthase: menD (GQ464_017945).
(3) 2-Succinyl-5-enolpyruvyl-6-hydroxy-3-cyclohexene-1-carboxylate <=> (1R,6R)-6-Hydroxy-2-succinylcyclohexa-2,4-diene-1-carboxylate. Reaction R08166.
(4) (1R,6R)-6-Hydroxy-2-succinylcyclohexa-2,4-diene-1-carboxylate <=> 2-Succinylbenzoate. 2-Succinylbenzoate + H2O <=> (1R,6R)-6-Hydroxy-2-succinylcyclohexa-2,4-diene-1-carboxylate (R04031, EC 4.2.1.113). Catalysed by o-succinylbenzoate synthase: menC (GQ464_017960).
(5) 2-Succinylbenzoate <=> 2-Succinylbenzoyl-CoA. ATP + 2-Succinylbenzoate + CoA <=> AMP + Diphosphate + 2-Succinylbenzoyl-CoA (R04030, EC 6.2.1.26). Catalysed by o-succinylbenzoate---CoA ligase: menE (GQ464_017965).
(6) 2-Succinylbenzoyl-CoA <=> 1,4-Dihydroxy-2-naphthoyl-CoA. 2-Succinylbenzoyl-CoA <=> 1,4-Dihydroxy-2-naphthoyl-CoA + H2O (R07263, EC 4.1.3.36). Catalysed by naphthoate synthase: GQ464_016560.
(7) 1,4-Dihydroxy-2-naphthoyl-CoA <=> 1,4-Dihydroxy-2-naphthoate. 1,4-Dihydroxy-2-naphthoyl-CoA + H2O <=> 1,4-Dihydroxy-2-naphthoate + CoA (R07262, EC 3.1.2.28). Catalysed by 1,4-dihydroxy-2-naphthoyl-CoA hydrolase: GQ464_014575.
(8) 1,4-Dihydroxy-2-naphthoate + all-trans-Polyprenyl diphosphate <=> Demethylmenaquinol. all-trans-Polyprenyl diphosphate + 1,4-Dihydroxy-2-naphthoate <=> Demethylmenaquinol + Diphosphate + CO2 (R10757, EC 2.5.1.74). Catalysed by 1,4-dihydroxy-2-naphthoate polyprenyltransferase: GQ464_017955.
(9) Demethylmenaquinol <=> Menaquinol. Demethylmenaquinol + S-Adenosyl-L-methionine <=> Menaquinol + S-Adenosyl-L-homocysteine (R09736, EC 2.1.1.163). Catalysed by demethylmenaquinone methyltransferase / 2-methoxy-6-polyprenyl-1,4-benzoquinol methylase: ubiE (GQ464_007060).

## Heme biosynthesis, plants and bacteria, glutamate => heme (module M00121, partly present)
(1) L-Glutamate <=> L-Glutamyl-tRNA(Glu). tRNA(Glu) + L-Glutamate + ATP <=> L-Glutamyl-tRNA(Glu) + Diphosphate + AMP (R05578, EC 6.1.1.17). Catalysed by glutamyl-tRNA synthetase: gltX (GQ464_018255).
(2) L-Glutamyl-tRNA(Glu) <=> (S)-4-Amino-5-oxopentanoate. L-Glutamyl-tRNA(Glu) + NADPH + H+ <=> (S)-4-Amino-5-oxopentanoate + tRNA(Glu) + NADP+ (R04109, EC 1.2.1.70). Catalysed by glutamyl-tRNA reductase: hemA (GQ464_001685).
(3) (S)-4-Amino-5-oxopentanoate <=> 5-Aminolevulinate. 5-Aminolevulinate <=> (S)-4-Amino-5-oxopentanoate (R02272, EC 5.4.3.8). Catalysed by glutamate-1-semialdehyde 2,1-aminomutase: hemL (GQ464_001725), GQ464_004115.
(4) 5-Aminolevulinate <=> Porphobilinogen. 2 5-Aminolevulinate <=> Porphobilinogen + 2 H2O (R00036, EC 4.2.1.24). Catalysed by porphobilinogen synthase: hemB (GQ464_001700).
(5) Porphobilinogen <=> Hydroxymethylbilane. 4 Porphobilinogen + H2O <=> Hydroxymethylbilane + 4 Ammonia (R00084, EC 2.5.1.61). Catalysed by hydroxymethylbilane synthase: hemC (GQ464_001690).
(6) Hydroxymethylbilane <=> Uroporphyrinogen III. Reaction R03165.
(7) Uroporphyrinogen III <=> Coproporphyrinogen III. Uroporphyrinogen III <=> Coproporphyrinogen III + 4 CO2 (R03197, EC 4.1.1.37). Catalysed by uroporphyrinogen decarboxylase: hemE (GQ464_001710).
(8) Coproporphyrinogen III <=> Protoporphyrinogen IX. Reaction R03220 or R06895.
(9) Protoporphyrinogen IX <=> Protoporphyrin. Protoporphyrinogen IX + 3 Oxygen <=> Protoporphyrin + 3 Hydrogen peroxide (R03222, EC 1.3.3.4). Catalysed by protoporphyrinogen/coproporphyrinogen III oxidase: hemG (GQ464_001720).
(10) Protoporphyrin <=> Heme. Protoporphyrin + Fe2+ <=> Heme + 2 H+ (R00310, EC 4.98.1.1). Catalysed by protoporphyrin/coproporphyrin ferrochelatase: hemH (GQ464_001715), hemH (GQ464_005435).

## C5 isoprenoid biosynthesis, non-mevalonate pathway (module M00096, partly present)
(1) D-Glyceraldehyde 3-phosphate + Pyruvate <=> 1-Deoxy-D-xylulose 5-phosphate. Reaction R05636.
(2) 1-Deoxy-D-xylulose 5-phosphate <=> 2-C-Methyl-D-erythritol 4-phosphate. 2-C-Methyl-D-erythritol 4-phosphate + NADP+ <=> 1-Deoxy-D-xylulose 5-phosphate + NADPH + H+ (R05688, EC 1.1.1.267). Catalysed by 1-deoxy-D-xylulose-5-phosphate reductoisomerase: GQ464_004940.
(3) 2-C-Methyl-D-erythritol 4-phosphate <=> 4-(Cytidine 5'-diphospho)-2-C-methyl-D-erythritol. 2-C-Methyl-D-erythritol 4-phosphate + CTP <=> 4-(Cytidine 5'-diphospho)-2-C-methyl-D-erythritol + Diphosphate (R05633, EC 2.7.7.60). Catalysed by 2-C-methyl-D-erythritol 4-phosphate cytidylyltransferase: ispD (GQ464_017425).
(4) 4-(Cytidine 5'-diphospho)-2-C-methyl-D-erythritol <=> 2-Phospho-4-(cytidine 5'-diphospho)-2-C-methyl-D-erythritol. 4-(Cytidine 5'-diphospho)-2-C-methyl-D-erythritol + ATP <=> 2-Phospho-4-(cytidine 5'-diphospho)-2-C-methyl-D-erythritol + ADP (R05634, EC 2.7.1.148). Catalysed by 4-diphosphocytidyl-2-C-methyl-D-erythritol kinase: GQ464_002715.
